Ascorbate and aldarate metabolism in Streptococcus agalactiae CCUG 44186
Subsystem of AGORA2 Streptococcus agalactiae CCUG 44186, a genome-scale metabolic model of Streptococcus agalactiae CCUG 44186, version 2.01. It holds 3 reactions and 5 genes.

1. L-ascorbate 6-phosphate lactonase, EC 3.1.1.-
   L-ascorbate-6-phosphate + H2O → 3-keto-L-gulonate-6-phosphate + H+  (cytosol)
   Genes: SAG0074_RS114905

2. galactarate dehydratase, EC 4.2.1.42
   D-Galactarate → 5-Dehydro-4-deoxy-D-glucarate + H2O  (cytosol)
   Genes: WP_000134275.1 or SAG0074_RS116540 or SAG0074_RS119935

3. L-Gulono-1,4-lactone lactonohydrolase
   L-gulono-1,4-lactone + H2O ⇌ L-gulonate + H+  (cytosol)
   Genes: WP_000240199.1